Cardiolipin Biosynthesis CL(i-12:0/16:0/i-19:0/i-24:0) (SMP0235356)

Organism: Homo sapiens
Category: Metabolite Pathway / Metabolic

Reactions among these elements:
1. Dihydroxyacetone phosphate + NADH => Glycerol 3-phosphate + NAD; catalysed by Glycerol-3-phosphate dehydrogenase [NAD(+)], cytoplasmic (GPD1)
2. Isododecanoyl-CoA + Glycerol 3-phosphate => Coenzyme A + LysoPA(i-12:0/0:0); catalysed by Glycerol-3-phosphate acyltransferase (GPAM)

Proteins:
Glycerol-3-phosphate dehydrogenase [NAD(+)], cytoplasmic (GPD1, P21695); 1-Acyl-sn-glycerol-3-phosphate acyltransferase epsilon (AGPAT5, Q9NUQ2); Phosphatidate cytidylyltransferase 2 (CDS2, O95674); CDP-diacylglycerol--glycerol-3-phosphate 3-phosphatidyltransferase, mitochondrial (PGS1, Q32NB8); Phosphatidylglycerophosphatase and protein-tyrosine phosphatase 1 (PTPMT1, Q8WUK0); Cardiolipin synthase (CRLS1, Q9UJA2); Glycerol-3-phosphate acyltransferase

Genes in the diagram:
GPAM

Metabolites:
CDP-DG(i-19:0/i-24:0); Coenzyme A; Cytidine monophosphate; Cytidine triphosphate; Dihydroxyacetone phosphate; Glycerol 3-phosphate; Hydrogen Ion; Isododecanoyl-CoA; LysoPA(i-12:0/0:0); NAD; NADH; PG(16:0/16:0); Phosphate; Pyrophosphate; Water

Summary:
Cardiolipin (CL) is an important component of the inner mitochondrial membrane where it constitutes about 20% of the total lipid composition. It is essential for the optimal function of numerous enzymes that are involved in mitochondrial energy metabolism (Wikipedia). Cardiolipin biosynthesis occurs mainly in the mitochondria, but there also exists an alternative synthesis route for CDP-diacylglycerol that takes place in the endoplasmic reticulum. This second route may supplement this pathway. All membrane-localized enzymes are coloured dark green in the image. First, dihydroxyacetone phosphate (or glycerone phosphate) from glycolysis is used by the cytosolic enzyme glycerol-3-phosphate dehydrogenase [NAD(+)] to synthesize sn-glycerol 3-phosphate. Second, the mitochondrial outer membrane enzyme glycerol-3-phosphate acyltransferase esterifies an acyl-group to the sn-1 position of sn-glycerol 3-phosphate to form 1-acyl-sn-glycerol 3-phosphate (lysophosphatidic acid or LPA). Third, the enzyme 1-acyl-sn-glycerol-3-phosphate acyltransferase converts LPA into phosphatidic acid (PA or 1,2-diacyl-sn-glycerol 3-phosphate) by esterifying an acyl-group to the sn-2 position of the glycerol backbone. PA is then transferred to the inner mitochondrial membrane to continue cardiolipin synthesis. Fourth, magnesium-dependent phosphatidate cytidylyltransferase catalyzes the conversion of PA into CDP-diacylglycerol. Fifth, CDP-diacylglycerol--glycerol-3-phosphate 3-phosphatidyltransferase synthesizes phosphatidylglycerophosphate (PGP). Sixth, phosphatidylglycerophosphatase and protein-tyrosine phosphatase dephosphorylates PGP to form phosphatidylglycerol (PG). Last, cardiolipin synthase catalyzes the synthesis of cardiolipin by transferring a phosphatidyl group from a second CDP-diacylglycerol to PG. It requires a divalent metal cation cofactor.

References:
PMID 16678169, PMID 21173190, PMID 22409430, PMID 16460752, PMID 24549054, PMID 7772607, PMID 14702039, PMID 17974005